AGORA2 Escherichia coli KTE106: Phenylpropanoid biosynthesis
Organism: Escherichia coli KTE106
4 reactions and 2 genes.

1. Coniferyl aldehyde:NADP oxidoreductase
   Coniferaldehyde + Water + Nicotinamide adenine dinucleotide phosphate <-> Ferulate + 2 proton + Nicotinamide adenine dinucleotide phosphate - reduced  (cytosol)
   Genes: WP_000173201.1 or WI9_RS18340

2. Coniferyl aldehyde:NAD oxidoreductase
   Coniferaldehyde + Water + Nicotinamide adenine dinucleotide <-> Ferulate + 2 proton + Nicotinamide adenine dinucleotide - reduced  (cytosol)
   Genes: WI9_RS18340 or WP_000173201.1

3. sinapoyl aldehyde:NADP oxidoreductase
   Water + Nicotinamide adenine dinucleotide phosphate + Sinapaldehyde <-> 2 proton + Nicotinamide adenine dinucleotide phosphate - reduced + Sinapate  (cytosol)
   Genes: WI9_RS18340 or WP_000173201.1

4. sinapoyl aldehyde:NAD oxidoreductase
   Water + Nicotinamide adenine dinucleotide + Sinapaldehyde <-> 2 proton + Nicotinamide adenine dinucleotide - reduced + Sinapate  (cytosol)
   Genes: WI9_RS18340 or WP_000173201.1

Genes: WP_000173201.1, WI9_RS18340